Drug metabolism in Homo sapiens (part 2 of 4)
Subsystem of blankName (saracardoso/Metabolic_Models), a genome-scale metabolic model of Homo sapiens. It holds 572 reactions and 55 genes.

- 6'-beta-carboxy-simvastatin-lactone form [cytosol] -> 6'-beta-carboxy-simvastatin-lactone form [endoplasmic reticulum]. 6CSMVitr, no gene assigned. Closed in the default model.
- 6'-beta-hydroxy-methyl-simvastatin-lactone form [cytosol] -> 6'-beta-hydroxy-methyl-simvastatin-lactone form [endoplasmic reticulum]. 6HMSMVitr, no gene assigned. Closed in the default model.
- 6-hydroxy-fluvastatin [cytosol] -> 6-hydroxy-fluvastatin [endoplasmic reticulum]. 6OHFVSitr, no gene assigned. Closed in the default model.
- 6-hydroxy-fluvastatin-glucuronide [cytosol] -> 6-hydroxy-fluvastatin-glucuronide [endoplasmic reticulum]. 6OHFVSGLUitr, no gene assigned. Closed in the default model.
- AM1Ac (cyclosporine) [cytosol] -> AM1Ac (cyclosporine) [endoplasmic reticulum]. AM1ACCSitr, no gene assigned. Closed in the default model.
- AM1c-glucuronide (cyclosporine) [cytosol] -> AM1c-glucuronide (cyclosporine) [endoplasmic reticulum]. AM1CGLCitr, no gene assigned. Closed in the default model.
- S-carboxy ibuprofen glucuronide [cytosol] -> S-carboxy ibuprofen glucuronide [endoplasmic reticulum]. CARIBUPGLU_Sitr, no gene assigned. Closed in the default model.
- cerivastatin-M31 [cytosol] -> cerivastatin-M31 [endoplasmic reticulum]. CRVSM31itr, no gene assigned. Closed in the default model.
- deoxy-fluvastatin-dinor [cytosol] -> deoxy-fluvastatin-dinor [peroxisome]. DEOXFVSitx, no gene assigned. Closed in the default model.
- N-desisopropyl-fluvastatin [cytosol] -> N-desisopropyl-fluvastatin [endoplasmic reticulum]. DESFVSitr, no gene assigned. Closed in the default model.
- 31-O-Desmethyl,19-Hydroxy,37, 39-Epoxy-tacrolimus [cytosol] -> 31-O-Desmethyl,19-Hydroxy,37, 39-Epoxy-tacrolimus [endoplasmic reticulum]. EPOXTACitr, no gene assigned. Closed in the default model.
- des-isopropyl-dihydro-fluvastatin-tetranor [cytosol] -> des-isopropyl-dihydro-fluvastatin-tetranor [endoplasmic reticulum]. FVSTETitr, no gene assigned. Closed in the default model.
- UDP-glucuronate + des-isopropyl-dihydro-fluvastatin-tetranor -> H+ + UDP + des-isopropyl-dihydro-fluvastatin-tetranor-glucuronide in the endoplasmic reticulum. glucuronidation of des-isopropyl-dihydro-fluvastatin-tetranor, no gene assigned. PMID 8104114. Closed in the default model.
- des-isopropyl-dihydro-fluvastatin-tetranor-glucuronide [cytosol] -> des-isopropyl-dihydro-fluvastatin-tetranor-glucuronide [endoplasmic reticulum]. FVSTETGLUitr, no gene assigned. Closed in the default model.
- glucuronide-conjugate of 3-methoxy-acetaminophen [cytosol] -> glucuronide-conjugate of 3-methoxy-acetaminophen [endoplasmic reticulum]. GLC3MEACPitr, no gene assigned. Closed in the default model.
- glucuronide-thiomethyl-acetaminophen conjugate [cytosol] -> glucuronide-thiomethyl-acetaminophen conjugate [endoplasmic reticulum]. GTACMPitr, no gene assigned. Closed in the default model.
- Losartan-N1-glucuronide [cytosol] -> Losartan-N1-glucuronide [endoplasmic reticulum]. LSTN1GLUCitr, no gene assigned. Closed in the default model.
- Losartan-M1 [cytosol] -> Losartan-M1 [endoplasmic reticulum]. LSTNM1itr, no gene assigned. Closed in the default model.
- Losartan-M2 [cytosol] -> Losartan-M2 [endoplasmic reticulum]. LSTNM2itr, no gene assigned. Closed in the default model.
- Losartan-M4 (glucuronide derivative) [cytosol] -> Losartan-M4 (glucuronide derivative) [endoplasmic reticulum]. LSTNM4itr, no gene assigned. Closed in the default model.
- Losartan-M5 [cytosol] -> Losartan-M5 [endoplasmic reticulum]. LSTNM5itr, no gene assigned. Closed in the default model.
- N-desmethyl-rosuvastatin [cytosol] -> N-desmethyl-rosuvastatin [endoplasmic reticulum]. NDERSVitr, no gene assigned. Closed in the default model.
- pitavastatin-M3 [cytosol] -> pitavastatin-M3 [endoplasmic reticulum]. PTVSTM3itr, no gene assigned. Closed in the default model.
- rosuvastatin-5S-lactone [cytosol] -> rosuvastatin-5S-lactone [endoplasmic reticulum]. RSVLACitr, no gene assigned. Closed in the default model.
- Torasemide-M3 [cytosol] -> Torasemide-M3 [endoplasmic reticulum]. TMDM3itr, no gene assigned. Closed in the default model.
- Torasemide-M5 [cytosol] -> Torasemide-M5 [endoplasmic reticulum]. TMDM5itr, no gene assigned. Closed in the default model.
- thiomethyl-sulphoxide-acetaminophen-glucuronide [cytosol] -> thiomethyl-sulphoxide-acetaminophen-glucuronide [endoplasmic reticulum]. TSACMGLUCitr, no gene assigned. Closed in the default model.
- H2O2 [endoplasmic reticulum] -> H2O2 [cytosol]. H2O2itr, no gene assigned. Closed in the default model.
- H2O + NAD+ + UDP-glucuronate -> CO2 + NADH + udp-ribose in the cytosol. UDPRIBc, no gene assigned. Closed in the default model.
- PAPS [endoplasmic reticulum] -> PAPS [cytosol]. PAPSitr, no gene assigned. Closed in the default model.
- PAPS + acetaminophen/paracetamol -> H+ + PAP + sulphate-conjugate-acetaminophen in the cytosol. sulphation of acetaminophen in hepatocytes (EC 2.8.2.1), encoded by SULT1A1. PMID 2088871, 11535246, 9194521, 11215692. Closed in the default model.
- ATP [cytosol] + H2O [cytosol] + sulphate-conjugate-acetaminophen [cytosol] -> ADP [cytosol] + H+ [cytosol] + Pi [cytosol] + sulphate-conjugate-acetaminophen [extracellular]. efflux of acetaminophen-sulphate into hepatic vein, encoded by ABCC3 or ABCC4. PMID 17640958. Closed in the default model.
- PAPS + cyclosporine -> H+ + PAP + cyclosporine-sulphate in the cytosol. conjugation of cyclosporine with sulphate for excretion in hepatocytes, no gene assigned. PMID 8361996. Closed in the default model.
- ATP [cytosol] + H2O [cytosol] + cyclosporine-sulphate [cytosol] -> ADP [cytosol] + H+ [cytosol] + Pi [cytosol] + cyclosporine-sulphate [extracellular]. efflux of cyclosporine-sulphate into bile, no gene assigned. PMID 8361996, 8595701, 3276417, 1788988. Closed in the default model.
- cyclosporine-sulphate [cytosol] -> cyclosporine-sulphate [extracellular]. efflux of cyclosporine-sulphate into hepatic vein, no gene assigned. PMID 8361996, 8595701, 3276417, 1788988. Closed in the default model.
- PAPS + thiomethyl-conjugate-acetaminophen -> H+ + PAP + sulphate-conjugate of thiomethyl-acetaminophen in the cytosol. sulphation of thiomethyl-acetaminophen conjugate in hepatocytes, no gene assigned. PMID 1026559. Closed in the default model.
- ATP [cytosol] + H2O [cytosol] + sulphate-conjugate of thiomethyl-acetaminophen [cytosol] -> ADP [cytosol] + H+ [cytosol] + Pi [cytosol] + sulphate-conjugate of thiomethyl-acetaminophen [extracellular]. efflux of sulphate-thiomethyl-acetaminophen conjugate into hepatic vein, no gene assigned. PMID 1026559, 11215692. Closed in the default model.
- PAPS + thiomethyl-sulphoxide-conjugate-acetaminophen -> H+ + PAP + thiomethyl-sulphoxide-acetaminophen-sulphate in the cytosol. sulphation of thiomethyl-sulphoxide-conjugate of acetaminophen in hepatocytes, no gene assigned. PMID 1026559. Closed in the default model.
- ATP [cytosol] + H2O [cytosol] + thiomethyl-sulphoxide-acetaminophen-sulphate [cytosol] -> ADP [cytosol] + H+ [cytosol] + Pi [cytosol] + thiomethyl-sulphoxide-acetaminophen-sulphate [extracellular]. efflux of thiomethyl-sulphoxide-acetaminophen-sulphate into hepatic vein, no gene assigned. PMID 1026559, 11215692. Closed in the default model.
- H+ + NADPH + O2 + Tacrolimus -> H2O + NADP+ + 12-HT or M-VI, 12-hydroxy tacrolimus in the endoplasmic reticulum. oxidation of tacrolimus in hepatocytes (EC 1.14.13.-, 1.14.14.1), encoded by CYP3A5 or CYP3A4. PMID 16501005, 12190331, 7536652, 1382896, 17965516. Closed in the default model.
- 12-HT or M-VI, 12-hydroxy tacrolimus [endoplasmic reticulum] -> 12-HT or M-VI, 12-hydroxy tacrolimus [cytosol]. 12HTACRitr, no gene assigned. Closed in the default model.
- ATP [cytosol] + H2O [cytosol] + 12-HT or M-VI, 12-hydroxy tacrolimus [cytosol] -> ADP [cytosol] + H+ [cytosol] + Pi [cytosol] + 12-HT or M-VI, 12-hydroxy tacrolimus [extracellular]. efflux of 12-hydroxy tacrolimus into intestinal lumen by ABC transporter, no gene assigned. PMID 12190331. Closed in the default model.
- 12-HT or M-VI, 12-hydroxy tacrolimus [cytosol] -> 12-HT or M-VI, 12-hydroxy tacrolimus [extracellular]. exit of 12-hydroxy tacrolimus into portal blood, no gene assigned. PMID 12676880, 8732283, 12676880. Closed in the default model.
- H+ + SAH + 13-O-desmethyl tacrolimus, 13-DMT or M-I -> SAM + 13,31-O-Didesmethyl-tacrolimus in the endoplasmic reticulum. demethylation of 13-O-desmethyl-tacrolimus to 13,31-O-Didesmethyl-tacrolimus in hepatocytes, no gene assigned. PMID 12190331, 7536652, 17965516. Closed in the default model.
- 13,31-O-Didesmethyl-tacrolimus [endoplasmic reticulum] -> 13,31-O-Didesmethyl-tacrolimus [cytosol]. 13HTACRitr, no gene assigned. Closed in the default model.
- ATP [cytosol] + H2O [cytosol] + 13,31-O-Didesmethyl-tacrolimus [cytosol] -> ADP [cytosol] + H+ [cytosol] + Pi [cytosol] + 13,31-O-Didesmethyl-tacrolimus [extracellular]. efflux of 13,31-O-Didesmethyl-tacrolimus into bile, no gene assigned. PMID 10348790, 17965516, 12190331, 7534100. Closed in the default model.
- 13,31-O-Didesmethyl-tacrolimus [cytosol] -> 13,31-O-Didesmethyl-tacrolimus [extracellular]. exit of 13,31-O-Didesmethyl-tacrolimus into hepatic vein, no gene assigned. PMID 10348790, 17965516, 12190331, 7534100. Closed in the default model.
- H+ + SAH + 31-DMT or M-II, 31-O-desmethyl tacrolimus -> SAM + 13,31-O-Didesmethyl-tacrolimus in the endoplasmic reticulum. demethylation of 31-O-desmethyl-tacrolimus to 13,31-O-Didesmethyl-tacrolimus in hepatocytes, no gene assigned. PMID 12190331, 7536652, 17965516. Closed in the default model.
- H+ + SAH + Tacrolimus -> SAM + 13-O-desmethyl tacrolimus, 13-DMT or M-I in the endoplasmic reticulum. demthylation of tacrolimus to 13-O-desmethyl tacrolimus in hepatocytes, no gene assigned. PMID 16501005, 12190331, 7536652, 1382896. Closed in the default model.
- H+ + SAH + 13-O-desmethyl tacrolimus, 13-DMT or M-I -> SAM + 13,15-O-didesmethyl tacrolimus in the endoplasmic reticulum. demthylation of 13-O-desmethyl tacrolimus to 13,15-O-didesmethyl tacrolimus in hepatocytes, no gene assigned. PMID 16501005, 12190331, 7536652, 1382896. Closed in the default model.
- 13,15-O-didesmethyl tacrolimus [endoplasmic reticulum] -> 13,15-O-didesmethyl tacrolimus [cytosol]. 1513TACRitr, no gene assigned. Closed in the default model.
- ATP [cytosol] + H2O [cytosol] + 13,15-O-didesmethyl tacrolimus [cytosol] -> ADP [cytosol] + H+ [cytosol] + Pi [cytosol] + 13,15-O-didesmethyl tacrolimus [extracellular]. efflux of 13,15-O-didesmethyl tacrolimus into intestinal lumen by ABC transporter, no gene assigned. PMID 12190331. Closed in the default model.
- 13,15-O-didesmethyl tacrolimus [cytosol] -> 13,15-O-didesmethyl tacrolimus [extracellular]. exit of 13,15-O-didesmethyl tacrolimus into portal blood, no gene assigned. PMID 12676880, 8732283, 12676880. Closed in the default model.
- 13-O-desmethyl tacrolimus, 13-DMT or M-I [endoplasmic reticulum] -> 13-O-desmethyl tacrolimus, 13-DMT or M-I [cytosol]. 13DMTitr, no gene assigned. Closed in the default model.
- ATP [cytosol] + H2O [cytosol] + 13-O-desmethyl tacrolimus, 13-DMT or M-I [cytosol] -> ADP [cytosol] + H+ [cytosol] + Pi [cytosol] + 13-O-desmethyl tacrolimus, 13-DMT or M-I [extracellular]. efflux of 13-O-desmethyl tacrolimus into intestinal lumen by ABC transporter, no gene assigned. PMID 12190331. Closed in the default model.
- 13-O-desmethyl tacrolimus, 13-DMT or M-I [cytosol] -> 13-O-desmethyl tacrolimus, 13-DMT or M-I [extracellular]. exit of 13-O-desmethyl tacrolimus into portal blood, no gene assigned. PMID 12676880, 8732283, 12676880. Closed in the default model.
- H+ + NADPH + O2 + 4-OH-midazolam -> H2O + NADP+ + 1,4-Dihydroxy-midazolam in the endoplasmic reticulum. oxidation of 4-OH-midazolam to 1,4-Dihydroxy-midazolam in hepatocytes (EC 1.14.13.-, 1.14.14.1), encoded by CYP3A5 or CYP3A4. PMID 8689807, 3196361, 8185679, 18256203, 17635335. Closed in the default model.
- 1,4-Dihydroxy-midazolam [endoplasmic reticulum] -> 1,4-Dihydroxy-midazolam [cytosol]. 14HMDZitr, no gene assigned. Closed in the default model.
- 1,4-Dihydroxy-midazolam [cytosol] -> 1,4-Dihydroxy-midazolam [extracellular]. efflux of 1,4-Dihydroxy-midazolam into hepatic vein, no gene assigned. PMID 18256203, 7199324. Closed in the default model.
- H+ + NADPH + O2 + 1'-OH-midazolam -> H2O + NADP+ + 1,4-Dihydroxy-midazolam in the endoplasmic reticulum. oxidation of 1-OH-midazolam to 1,4-Dihydroxy-midazolam in hepatocytes (EC 1.14.13.-, 1.14.14.1), encoded by CYP3A5 or CYP3A4. PMID 8689807, 3196361, 8185679, 18256203, 17635335. Closed in the default model.
- H+ + SAH + 15-DMT or M-III, 15-O-desmethyl tacrolimus -> SAM + 13,15-O-didesmethyl tacrolimus in the endoplasmic reticulum. demthylation of 15-O-desmethyl tacrolimus to 13,15-O-didesmethyl tacrolimus in hepatocytes, no gene assigned. PMID 12190331, 7536652, 17965516. Closed in the default model.
- H+ + SAH + 15-DMT or M-III, 15-O-desmethyl tacrolimus -> SAM + 15,31-O-Didesmethyl-tacrolimus in the endoplasmic reticulum. demethylation of 15-O-desmethyl tacrolimus to 15, 31-O-Didesmethyl-tacrolimus in hepatocytes, no gene assigned. PMID 12190331, 7536652, 17965516. Closed in the default model.
- 15,31-O-Didesmethyl-tacrolimus [endoplasmic reticulum] -> 15,31-O-Didesmethyl-tacrolimus [cytosol]. 1531TACRitr, no gene assigned. Closed in the default model.
- ATP [cytosol] + H2O [cytosol] + 15,31-O-Didesmethyl-tacrolimus [cytosol] -> ADP [cytosol] + H+ [cytosol] + Pi [cytosol] + 15,31-O-Didesmethyl-tacrolimus [extracellular]. efflux of 15, 31-O-Didesmethyl-tacrolimus into bile, no gene assigned. PMID 10348790, 17965516, 12190331, 7534100. Closed in the default model.
- 15,31-O-Didesmethyl-tacrolimus [cytosol] -> 15,31-O-Didesmethyl-tacrolimus [extracellular]. exit of 15, 31-O-Didesmethyl-tacrolimus into hepatic vein, no gene assigned. PMID 10348790, 17965516, 12190331, 7534100. Closed in the default model.
- H+ + SAH + 31-DMT or M-II, 31-O-desmethyl tacrolimus -> SAM + 15,31-O-Didesmethyl-tacrolimus in the endoplasmic reticulum. demethylation of 31-O-desmethyl tacrolimus to 15, 31-O-Didesmethyl-tacrolimus in hepatocytes, no gene assigned. PMID 12190331, 7536652, 17965516. Closed in the default model.
- H+ + SAH + Tacrolimus -> SAM + 15-DMT or M-III, 15-O-desmethyl tacrolimus in the endoplasmic reticulum. demethylation of tacrolimus to 15-O-desmethyl tacrolimus in hepatocytes, no gene assigned. PMID 16501005, 12190331, 7536652, 1382896. Closed in the default model.
- 15-DMT or M-III, 15-O-desmethyl tacrolimus [endoplasmic reticulum] -> 15-DMT or M-III, 15-O-desmethyl tacrolimus [cytosol]. 15DMTitr, no gene assigned. Closed in the default model.
- ATP [cytosol] + H2O [cytosol] + 15-DMT or M-III, 15-O-desmethyl tacrolimus [cytosol] -> ADP [cytosol] + H+ [cytosol] + Pi [cytosol] + 15-DMT or M-III, 15-O-desmethyl tacrolimus [extracellular]. efflux of 15-O-desmethyl tacrolimus into intestinal lumen by ABC transporter, no gene assigned. PMID 12190331. Closed in the default model.
- 15-DMT or M-III, 15-O-desmethyl tacrolimus [cytosol] -> 15-DMT or M-III, 15-O-desmethyl tacrolimus [extracellular]. exit of 15-O-desmethyl tacrolimus into portal blood, no gene assigned. PMID 12676880, 8732283, 12676880. Closed in the default model.
- UDP-glucuronate + 1'-OH-midazolam -> H+ + UDP + 1'-OH-midazolam-glucuronide in the endoplasmic reticulum. glucuronidation of 1-OH-midazolam in enterocytes, encoded by UGT2B4 or UGT2B7 or UGT1A4. PMID 17998299. Closed in the default model.
- 1'-OH-midazolam-glucuronide [endoplasmic reticulum] -> 1'-OH-midazolam-glucuronide [cytosol]. 1HMDGLUCitr, no gene assigned. Closed in the default model.
- H+ + NADPH + O2 + Midazolam -> H2O + NADP+ + 1'-OH-midazolam in the endoplasmic reticulum. oxidation of midazolam to 1-OH-midazolam in hepatocytes (EC 1.14.13.-, 1.14.14.1), encoded by CYP3A5 or CYP3A4. PMID 8689807, 3196361, 8185679, 18256203, 17635335. Closed in the default model.
- 1'-OH-midazolam [endoplasmic reticulum] -> 1'-OH-midazolam [cytosol]. 1OHMDZitr, no gene assigned. Closed in the default model.
- 1'-OH-midazolam [cytosol] -> 1'-OH-midazolam [extracellular]. efflux of 1-OH-midazolam into portal blood, no gene assigned. PMID 17498391. Closed in the default model.
- ATP + 2-hydroxy-atorvastatin-acid / ortho-hydroxy-atorvastatin acid -> AMP + PPi + 2-hydroxy-atorvastatin-lactone / ortho-hydroxy-atorvastatin lactone in the cytosol. conversion of 2-hydroxy-atorvastatin-acid to its lactone form in hepatocytes, no gene assigned. PMID 11038166, 14531725, 11950779. Closed in the default model.
- H2O + 2-hydroxy-atorvastatin-lactone / ortho-hydroxy-atorvastatin lactone -> H+ + 2-hydroxy-atorvastatin-acid / ortho-hydroxy-atorvastatin acid in the cytosol. conversion of 2-hydroxy-atorvastatin-lactone to its acid form in hepatocytes (EC 3.1.1.2), encoded by PON3. PMID 11038166, 14531725, 11950779. Closed in the default model.
- ATP [cytosol] + H2O [cytosol] + 2-hydroxy-atorvastatin-acid / ortho-hydroxy-atorvastatin acid [cytosol] -> ADP [cytosol] + H+ [cytosol] + Pi [cytosol] + 2-hydroxy-atorvastatin-acid / ortho-hydroxy-atorvastatin acid [extracellular]. efflux of 2-hydroxy-atorvastatin-acid into bile, encoded by ABCC2 or ABCB1. PMID 17470524, 16258024. Closed in the default model.
- HCO3- [cytosol] + 2-hydroxy-atorvastatin-acid / ortho-hydroxy-atorvastatin acid [extracellular] -> HCO3- [extracellular] + 2-hydroxy-atorvastatin-acid / ortho-hydroxy-atorvastatin acid [cytosol]. uptake of 2-hydroxy-atorvastatin-acid into hepatocytes, encoded by SLCO1B1 or SLCO2B1. Closed in the default model.
- 2-hydroxy-atorvastatin-acid / ortho-hydroxy-atorvastatin acid [cytosol] -> 2-hydroxy-atorvastatin-acid / ortho-hydroxy-atorvastatin acid [extracellular]. efflux of 2-hydroxy-atorvastatin-acid into portal blood, no gene assigned. PMID 14531725, 9804052, 12036392, 18720283. Closed in the default model.
- ATP [cytosol] + H2O [cytosol] + 2-hydroxy-atorvastatin-lactone / ortho-hydroxy-atorvastatin lactone [cytosol] -> ADP [cytosol] + H+ [cytosol] + Pi [cytosol] + 2-hydroxy-atorvastatin-lactone / ortho-hydroxy-atorvastatin lactone [extracellular]. efflux of 2-hydroxy-atorvastatin-lactone into bile, encoded by ABCC2 or ABCB1. PMID 17470524, 16258024. Closed in the default model.
- HCO3- [cytosol] + 2-hydroxy-atorvastatin-lactone / ortho-hydroxy-atorvastatin lactone [extracellular] -> HCO3- [extracellular] + 2-hydroxy-atorvastatin-lactone / ortho-hydroxy-atorvastatin lactone [cytosol]. uptake of 2-hydroxy-atorvastatin-lactone into hepatocytes, encoded by SLCO1B1 or SLCO2B1. Closed in the default model.
- 2-hydroxy-atorvastatin-lactone / ortho-hydroxy-atorvastatin lactone [cytosol] -> 2-hydroxy-atorvastatin-lactone / ortho-hydroxy-atorvastatin lactone [extracellular]. efflux of 2-hydroxy-atorvastatin-lactone into portal blood, no gene assigned. PMID 14531725, 9804052, 12036392, 18720283. Closed in the default model.
- UDP-glucuronate + 2-hydroxy-atorvastatin-acid / ortho-hydroxy-atorvastatin acid -> UDP + 2-hydroxy-atorvastatin-acyl-glucuronide in the endoplasmic reticulum. glucuronidation of 2-hydroxy-atorvastatin-acid in hepatocytes (EC 2.4.1.17), encoded by UGT1A3 or UGT1A4. PMID 17470524, 16258024. Closed in the default model.
- 2-hydroxy-atorvastatin-acyl-glucuronide [endoplasmic reticulum] -> 2-hydroxy-atorvastatin-acyl-glucuronide [cytosol]. 2HATVACIDGLUCitr, no gene assigned. Closed in the default model.
- ATP [cytosol] + H2O [cytosol] + 2-hydroxy-atorvastatin-acyl-glucuronide [cytosol] -> ADP [cytosol] + H+ [cytosol] + Pi [cytosol] + 2-hydroxy-atorvastatin-acyl-glucuronide [extracellular]. efflux of 2-hydroxy-atorvastatin-acyl-glucuronide into bile, encoded by ABCC2 or ABCB1. PMID 17470524, 16258024. Closed in the default model.
- H+ + NADPH + O2 + atorvastatin-acid -> H2O + NADP+ + 2-hydroxy-atorvastatin-acid / ortho-hydroxy-atorvastatin acid in the endoplasmic reticulum. oxidation of atorvastatin acid to 2-hydroxy-atorvastatin-acid in hepatocytes (EC 1.14.13.-, 1.14.14.1), encoded by CYP3A5 or CYP2C8 or CYP3A4. PMID 14531725, 9804052, 12036392, 15998357, 16388406, 18720283. Closed in the default model.
- 2-hydroxy-atorvastatin-acid / ortho-hydroxy-atorvastatin acid [endoplasmic reticulum] -> 2-hydroxy-atorvastatin-acid / ortho-hydroxy-atorvastatin acid [cytosol]. 2HATVACIDitr, no gene assigned. Closed in the default model.
- UDP-glucuronate + 2-hydroxy-atorvastatin-lactone / ortho-hydroxy-atorvastatin lactone -> H+ + UDP + 2-hydroxy-atorvastatin-lactone-glucuronide in the endoplasmic reticulum. glucuronidation of 2-hydroxy-atorvastatin-lactone in hepatocytes (EC 2.4.1.17), encoded by UGT1A3 or UGT1A4. PMID 17470524, 16258024. Closed in the default model.
- 2-hydroxy-atorvastatin-lactone-glucuronide [endoplasmic reticulum] -> 2-hydroxy-atorvastatin-lactone-glucuronide [cytosol]. 2HATVLACGLUCitr, no gene assigned. Closed in the default model.
- ATP [cytosol] + H2O [cytosol] + 2-hydroxy-atorvastatin-lactone-glucuronide [cytosol] -> ADP [cytosol] + H+ [cytosol] + Pi [cytosol] + 2-hydroxy-atorvastatin-lactone-glucuronide [extracellular]. efflux of 2-hydroxy-atorvastatin-lactone-glucuronide into bile, encoded by ABCC2 or ABCB1. PMID 17470524, 16258024. Closed in the default model.
- H+ + NADPH + O2 + atorvastatin-lactone -> H2O + NADP+ + 2-hydroxy-atorvastatin-lactone / ortho-hydroxy-atorvastatin lactone in the endoplasmic reticulum. oxidation of atorvastatin lactone to 2-hydroxy-atorvastatin-lactone in hepatocytes (EC 1.14.13.-, 1.14.14.1), encoded by CYP3A5 or CYP3A4. PMID 14531725, 9804052, 12036392, 15998357, 16388406, 18720283. Closed in the default model.
- H+ + SAH + Tacrolimus -> SAM + 31-DMT or M-II, 31-O-desmethyl tacrolimus in the endoplasmic reticulum. demethylation of tacrolimus to 31-O-desmethyl tacrolimus in hepatocytes, no gene assigned. PMID 16501005, 12190331, 7536652, 1382896. Closed in the default model.
- 31-DMT or M-II, 31-O-desmethyl tacrolimus [endoplasmic reticulum] -> 31-DMT or M-II, 31-O-desmethyl tacrolimus [cytosol]. 31DMTitr, no gene assigned. Closed in the default model.
- ATP [cytosol] + H2O [cytosol] + 31-DMT or M-II, 31-O-desmethyl tacrolimus [cytosol] -> ADP [cytosol] + H+ [cytosol] + Pi [cytosol] + 31-DMT or M-II, 31-O-desmethyl tacrolimus [extracellular]. efflux of 31-O-desmethyl tacrolimus into intestinal lumen by ABC transporter, no gene assigned. PMID 12190331. Closed in the default model.
- 31-DMT or M-II, 31-O-desmethyl tacrolimus [cytosol] -> 31-DMT or M-II, 31-O-desmethyl tacrolimus [extracellular]. exit of 31-O-desmethyl tacrolimus into portal blood, no gene assigned. PMID 12676880, 8732283, 12676880. Closed in the default model.
- H+ + 2 NADPH + 2 O2 + pravastatin -> 2 H2O + 2 NADP+ + 3'-alpha,5'beta-dihydroxy-pravastatin / 3'-alpha5'beta6'beta-trihydroxy pravastatin in the endoplasmic reticulum. conversion of pravastatin to 3-alpha-5-beta-dihydroxy pravastatin in entercoytes (EC 1.14.13.-), encoded by CYP3A4. PMID 9929499, 1680649, 9804052, 11192473. Closed in the default model.
- 3'-alpha,5'beta-dihydroxy-pravastatin / 3'-alpha5'beta6'beta-trihydroxy pravastatin [endoplasmic reticulum] -> 3'-alpha,5'beta-dihydroxy-pravastatin / 3'-alpha5'beta6'beta-trihydroxy pravastatin [cytosol]. 35DHPVSitr, no gene assigned. Closed in the default model.
- 3'-alpha,5'beta-dihydroxy-pravastatin / 3'-alpha5'beta6'beta-trihydroxy pravastatin [cytosol] -> 3'-alpha,5'beta-dihydroxy-pravastatin / 3'-alpha5'beta6'beta-trihydroxy pravastatin [extracellular]. 3-alpha-5-beta-dihydroxy pravastatin exit into portal blood, no gene assigned. PMID 11192473. Closed in the default model.
- HCO3- [cytosol] + 3'-alpha,5'beta-dihydroxy-pravastatin / 3'-alpha5'beta6'beta-trihydroxy pravastatin [extracellular] -> HCO3- [extracellular] + 3'-alpha,5'beta-dihydroxy-pravastatin / 3'-alpha5'beta6'beta-trihydroxy pravastatin [cytosol]. uptake of 3-alpha-5-beta-dihydroxy pravastatin by hepatocytes, encoded by SLCO1B1 or SLCO2B1. PMID 17177112. Closed in the default model.
- H+ + NADPH + O2 + simvastatin lactone form -> NADP+ + 3',5'-dihydrodiol-simvastatin-lactone form in the endoplasmic reticulum. formation of 3,5-dihydrodoil simvastatin (EC 1.14.13.-, 1.14.14.1), encoded by CYP2D6 or CYP3A5 or CYP2C8 or CYP3A4. PMID 9321523. Closed in the default model.
- 3',5'-dihydrodiol-simvastatin-lactone form [endoplasmic reticulum] -> 3',5'-dihydrodiol-simvastatin-lactone form [cytosol]. 35DSMVitr, no gene assigned. Closed in the default model.
- ATP [cytosol] + H2O [cytosol] + 3',5'-dihydrodiol-simvastatin-lactone form [cytosol] -> ADP [cytosol] + H+ [cytosol] + Pi [cytosol] + 3',5'-dihydrodiol-simvastatin-lactone form [extracellular]. efflux of 3,5-dihydrodiol-simvastatin-lactone form into bile, no gene assigned. Closed in the default model.
- H2O + 3''-hydroxy-lovastatin lactone form -> H+ + 3''-hydroxy-lovastatin acid form in the cytosol. conversion of 3-hydroxy-lovastatin lactone to acid form (EC 3.1.1.2), encoded by PON3. PMID 1929403. Closed in the default model.
- ATP [cytosol] + H2O [cytosol] + 3''-hydroxy-lovastatin acid form [cytosol] -> ADP [cytosol] + H+ [cytosol] + Pi [cytosol] + 3''-hydroxy-lovastatin acid form [extracellular]. release of 3-hydroxy-lovastatin acid form into bile, no gene assigned. PMID 1929403. Closed in the default model.
- H+ + NADPH + O2 + pravastatin -> H2O + NADP+ + 3'-S-hydroxy-pravastatin in the endoplasmic reticulum. oxidation of pravastatin to 3-hydroxy pravastatin in hepatocytes (EC 1.14.13.-, 1.14.13.30), encoded by CYP3A4 or CYP4F2 or CYP4F3. PMID 9929499, 1680649, 9804052, 11192473. Closed in the default model.
- 3'-S-hydroxy-pravastatin [endoplasmic reticulum] -> 3'-S-hydroxy-pravastatin [cytosol]. 3HPVSitr, no gene assigned. Closed in the default model.
- ATP [cytosol] + H2O [cytosol] + 3'-S-hydroxy-pravastatin [cytosol] -> ADP [cytosol] + H+ [cytosol] + Pi [cytosol] + 3'-S-hydroxy-pravastatin [extracellular]. efflux of 3-S-hydroxy-pravastatin into bile, encoded by ABCC2 or ABCB11 or ABCG2. PMID 16714062, 17177112. Closed in the default model.
- 3'-S-hydroxy-pravastatin [cytosol] <-> 3'-S-hydroxy-pravastatin [extracellular]. 3-hydroxy pravastatin exit into portal blood, no gene assigned. PMID 11192473.
- HCO3- [cytosol] + 3'-S-hydroxy-pravastatin [extracellular] -> HCO3- [extracellular] + 3'-S-hydroxy-pravastatin [cytosol]. uptake of 3-hydroxy pravastatin by hepatocytes, encoded by SLCO1B1 or SLCO2B1. PMID 17177112. Closed in the default model.
- ATP + CoA + 3'-S-hydroxy-pravastatin -> AMP + PPi + 3'-S-hydroxy-pravastatin-CoA in the cytosol. 3HPVSCOAhc, no gene assigned.
- H2O + 3'-hydroxy-simvastatin-lactone form -> H+ + 3'-hydroxy-simvastatin-acid form in the cytosol. conversion of 3-hydroxy simvastatin lactone to acid form (EC 3.1.1.2), encoded by PON3. PMID 1976071, 9321523. Closed in the default model.
- ATP [cytosol] + H2O [cytosol] + 3'-hydroxy-simvastatin-acid form [cytosol] -> ADP [cytosol] + H+ [cytosol] + Pi [cytosol] + 3'-hydroxy-simvastatin-acid form [extracellular]. efflux of 3-hydroxy-simvastatin-acid form into bile, no gene assigned. Closed in the default model.
- 6'-beta-hydroxy simvastatin lactone -> 3'-hydroxy-simvastatin-lactone form in the endoplasmic reticulum. acid catalyzed rearrangement of 6-beta-hydroxy-simvastatin to 3-hydroxy simvastatin (EC 1.14.13.-, 1.14.14.1), encoded by CYP2D6 or CYP3A5 or CYP2C8 or CYP3A4. PMID 9321523, 9804052, 1976071, 1971563, 15998357, 9217719, 16388406. Closed in the default model.
- 3'-hydroxy-simvastatin-lactone form [endoplasmic reticulum] -> 3'-hydroxy-simvastatin-lactone form [cytosol]. 3HSMVitr, no gene assigned. Closed in the default model.
- pravastatin -> 3-alpha-iso-pravastatin in the cytosol. isomerization of pravastatin to 3-alpha-iso-pravastatin in hepatocytes, no gene assigned. PMID 9929499, 1680649, 11192473, 9804052. Closed in the default model.
- H+ + NADPH + O2 + acetaminophen/paracetamol -> H2O + NADP+ + 3-hydroxy-acetaminophen in the endoplasmic reticulum. oxidation of acetaminophen to 3-OH-acetaminophen in hepatocytes (EC 1.14.13.-), encoded by CYP2E1 or CYP2A6. PMID 11095574. Closed in the default model.
- ATP [cytosol] + H2O [cytosol] + 4-beta-OH-gliclazide [cytosol] -> ADP [cytosol] + H+ [cytosol] + Pi [cytosol] + 4-beta-OH-gliclazide [extracellular]. excretion of 4-beta-OH-gliclazide into bile, no gene assigned. PMID 1794262. Closed in the default model.
- H+ + NADPH + O2 + Gliclazide -> H2O + NADP+ + 4-beta-OH-gliclazide in the endoplasmic reticulum. oxidation of gliclazide to 4-beta-OH-gliclazide in hepatocytes, no gene assigned. PMID 18204476, 1794262, 17517049, 8825191, 3984386. Closed in the default model.
- 4-beta-OH-gliclazide [endoplasmic reticulum] -> 4-beta-OH-gliclazide [cytosol]. 4BHGLZitr, no gene assigned. Closed in the default model.
- 4-beta-OH-gliclazide [cytosol] -> 4-beta-OH-gliclazide [extracellular]. excretion of 4-beta-OH-gliclazide into hepatic vein, no gene assigned. PMID 8825191. Closed in the default model.
- H+ + NADPH + O2 + atorvastatin-acid -> H2O + NADP+ + 4-hydroxy-atorvastatin-acid / para-hydroxy-atorvastatin acid in the endoplasmic reticulum. oxidation of atorvastatin acid to 4-hydroxy-atorvastatin-acid in hepatocytes (EC 1.14.13.-, 1.14.14.1), encoded by CYP3A5 or CYP2C8 or CYP3A4. PMID 14531725, 9804052, 12036392, 15998357, 16388406, 18720283. Closed in the default model.
- 4-hydroxy-atorvastatin-acid / para-hydroxy-atorvastatin acid [endoplasmic reticulum] -> 4-hydroxy-atorvastatin-acid / para-hydroxy-atorvastatin acid [cytosol]. 4HATVACIDitr, no gene assigned. Closed in the default model.
- ATP [cytosol] + H2O [cytosol] + 4-hydroxy-atorvastatin-acid / para-hydroxy-atorvastatin acid [cytosol] -> ADP [cytosol] + H+ [cytosol] + Pi [cytosol] + 4-hydroxy-atorvastatin-acid / para-hydroxy-atorvastatin acid [extracellular]. efflux of 4-hydroxy-atorvastatin-acid into bile, encoded by ABCC2 or ABCB1. PMID 17470524, 16258024. Closed in the default model.
- HCO3- [cytosol] + 4-hydroxy-atorvastatin-acid / para-hydroxy-atorvastatin acid [extracellular] -> HCO3- [extracellular] + 4-hydroxy-atorvastatin-acid / para-hydroxy-atorvastatin acid [cytosol]. uptake of 4-hydroxy-atorvastatin-acid into hepatocytes, encoded by SLCO1B1 or SLCO2B1. Closed in the default model.
- 4-hydroxy-atorvastatin-acid / para-hydroxy-atorvastatin acid [cytosol] -> 4-hydroxy-atorvastatin-acid / para-hydroxy-atorvastatin acid [extracellular]. efflux of 4-hydroxy-atorvastatin-acid into portal blood, no gene assigned. PMID 14531725, 9804052, 12036392, 18720283. Closed in the default model.
- ATP + 4-hydroxy-atorvastatin-acid / para-hydroxy-atorvastatin acid -> AMP + PPi + 4-hydroxy-atorvastatin-lactone / para-hydroxy-atorvastatin lactone in the cytosol. conversion of 4-hydroxy-atorvastatin-lactone to its acid form in hepatocytes, no gene assigned. PMID 11038166, 14531725, 11950779. Closed in the default model.
- H2O + 4-hydroxy-atorvastatin-lactone / para-hydroxy-atorvastatin lactone -> H+ + 4-hydroxy-atorvastatin-acid / para-hydroxy-atorvastatin acid in the cytosol. conversion of 4-hydroxy-atorvastatin-lactone to its acid form in hepatocytes (EC 3.1.1.2), encoded by PON3. PMID 11038166, 14531725, 11950779. Closed in the default model.
- ATP [cytosol] + H2O [cytosol] + 4-hydroxy-atorvastatin-lactone / para-hydroxy-atorvastatin lactone [cytosol] -> ADP [cytosol] + H+ [cytosol] + Pi [cytosol] + 4-hydroxy-atorvastatin-lactone / para-hydroxy-atorvastatin lactone [extracellular]. efflux of 4-hydroxy-atorvastatin-lactone into bile, encoded by ABCC2 or ABCB1. PMID 17470524, 16258024. Closed in the default model.
- HCO3- [cytosol] + 4-hydroxy-atorvastatin-lactone / para-hydroxy-atorvastatin lactone [extracellular] -> HCO3- [extracellular] + 4-hydroxy-atorvastatin-lactone / para-hydroxy-atorvastatin lactone [cytosol]. uptake of 4-hydroxy-atorvastatin-lactone into hepatocytes, encoded by SLCO1B1 or SLCO2B1. Closed in the default model.
- 4-hydroxy-atorvastatin-lactone / para-hydroxy-atorvastatin lactone [cytosol] -> 4-hydroxy-atorvastatin-lactone / para-hydroxy-atorvastatin lactone [extracellular]. efflux of 4-hydroxy-atorvastatin-lactone into portal blood, no gene assigned. PMID 14531725, 9804052, 12036392, 18720283. Closed in the default model.
- H+ + NADPH + O2 + atorvastatin-lactone -> H2O + NADP+ + 4-hydroxy-atorvastatin-lactone / para-hydroxy-atorvastatin lactone in the endoplasmic reticulum. oxidation of atorvastatin lactone to 4-hydroxy-atorvastatin-lactone in hepatocytes (EC 1.14.13.-, 1.14.14.1), encoded by CYP3A5 or CYP3A4. PMID 14531725, 9804052, 12036392, 15998357, 16388406, 18720283. Closed in the default model.
- 4-hydroxy-atorvastatin-lactone / para-hydroxy-atorvastatin lactone [endoplasmic reticulum] -> 4-hydroxy-atorvastatin-lactone / para-hydroxy-atorvastatin lactone [cytosol]. 4HATVLACitr, no gene assigned. Closed in the default model.
- 4-OH-midazolam-glucuronide [cytosol] -> 4-OH-midazolam-glucuronide [extracellular]. efflux of 4-OH-midazolam-glucuronide into hepatic vein, no gene assigned. PMID 18256203, 7199324. Closed in the default model.